One subsystem of Model Exported from COBRA Toolbox (emilpaulitz/PCM), a genome-scale metabolic model of an organism or community that the file does not name: 3 reactions and 1 gene.

1. GTP:alpha-D-mannose-1-phosphate guanylyltransferase, EC 2.7.7.13
   H+, proton + D-Mannose 1-phosphate + Guanosine triphosphate + 0.44695 prot_standard -> Diphosphate, Pyrophosphate + GDP-mannose  (chloroplast)
   Note: Imported from aragem model, gpr from Uniprot

2. GDP-alpha-D-mannose 4,6-hydro-lyase (GDP-4-dehydro-alpha-D-rhamnose-forming);, EC 4.2.1.47
   GDP-mannose + 1.28653 prot_Q9SNY3 -> H2O, water + GDP-4-dehydro-6-deoxy-D-mannose  (chloroplast)
   Genes: At5g66280
   Note: Evidence and GPR from Uniprot or BRENDA

3. GDP-L-fucose:NADP+ 4-oxidoreductase (3,5-epimerizing), EC 1.1.1.271
   NADPH + H+, proton + GDP-4-dehydro-6-deoxy-D-mannose + 0.44695 prot_standard -> NADP+ + GDP-L-fucose  (chloroplast)
   Note: Imported from aragem model, gpr from Uniprot

Subsystem: Biosynthesis of various nucleotide sugars